Path2Models BMID000000141250: Chloroalkane and chloroalkene degradation
Organism: Mycobacterium sp. (strain JLS)
11 reactions and 18 genes.
The model assigns no subsystems; reactions are grouped by the KEGG pathway of their KEGG reaction, so a group may be only a fragment of its pathway. Arrows are two-way because the pipeline did not curate directions.

- H2O + (E)-1,3-dichloropropene <=> H(+) + Cl(-) + 3-chloroprop-2-en-1-ol in the intracellular. trans-1,3-Dichloropropene chlorohydrolase (EC 3.8.1.5), encoded by Mjls_5330.
- H(+) + NADH(2-) + trans-3-Chloroallyl aldehyde <=> 3-chloroprop-2-en-1-ol + NAD(+) in the intracellular. trans-3-Chloro-2-propene-1-ol:NAD+ oxidoreductase (EC 1.1.1.1), encoded by Mjls_0101 or Mjls_0499 or Mjls_1124 or Mjls_1690 or Mjls_3236 or Mjls_3416 or Mjls_4968 or Mjls_5034.
- H(+) + NADH(2-) + cis-3-Chloroallyl aldehyde <=> cis-3-chloroprop-2-en-1-ol + NAD(+) in the intracellular. cis-3-chloro-2-propene-1-ol:NAD+ oxidoreductase (EC 1.1.1.1), encoded by Mjls_0101 or Mjls_0499 or Mjls_1124 or Mjls_1690 or Mjls_3236 or Mjls_3416 or Mjls_4968 or Mjls_5034.
- H2O + (Z)-1,3-dichloropropene <=> H(+) + Cl(-) + cis-3-chloroprop-2-en-1-ol in the intracellular. cis-1,3-Dichloropropene chlorohydrolase (EC 3.8.1.5), encoded by Mjls_5330.
- H(+) + glycolate + Cl(-) <=> chloroacetate + H2O in the intracellular. Chloroacetic acid halidohydrolase (EC 3.8.1.10, 3.8.1.2, 3.8.1.3, 3.8.1.9), encoded by Mjls_0083 or MetaCyc_GHV3_86_MONOMER.
- 2 H(+) + NADH(2-) + chloroacetate <=> chloroacetaldehyde + H2O + NAD(+) in the intracellular. Chloroacetaldehyde:NAD+ oxidoreductase (EC 1.2.1.-, 1.2.1.3), encoded by Mjls_0080 or Mjls_0620 or Mjls_1297 or Mjls_4776 or Mjls_4961.
- 4 H(+) + 3 Cl(-) + glyoxylate + NAD(+) <=> H(+) + NADH(2-) + trichloroethene + H2O + dioxygen in the intracellular. toluene dioxygenase (EC 1.14.12.11), encoded by Mjls_3230.
- 5 H(+) + 2 formate + 3 Cl(-) + NAD(+) <=> H(+) + NADH(2-) + trichloroethene + 2 H2O + dioxygen in the intracellular. toluene dioxygenase (EC 1.14.12.11), encoded by Mjls_3230.
- H2O + 1,2-dichloroethane <=> H(+) + 2-chloroethanol + Cl(-) in the intracellular. 1,2-Dichloroethane halidohydrolase (EC 3.8.1.5), encoded by Mjls_5330 or MetaCyc_GHV3_5378_MONOMER.
- H2O + trans-3-Chloroallyl aldehyde <=> 2 H(+) + 3-chloroacrylate in the intracellular. R05237 (EC 1.2.1.3), encoded by Mjls_0080 or Mjls_0620 or Mjls_1297 or Mjls_4776 or Mjls_4961.
- H2O + cis-3-Chloroallyl aldehyde <=> 2 H(+) + cis-3-Chloroacrylic acid in the intracellular. R05238 (EC 1.2.1.3), encoded by Mjls_0080 or Mjls_0620 or Mjls_1297 or Mjls_4776 or Mjls_4961.

Genes: Mjls_0083, MetaCyc_GHV3_86_MONOMER, Mjls_5330, Mjls_0101, Mjls_0499, Mjls_1124, Mjls_1690, Mjls_3236, Mjls_3416, Mjls_4968, Mjls_5034, Mjls_0080, Mjls_0620, Mjls_1297, Mjls_4776, Mjls_4961, MetaCyc_GHV3_5378_MONOMER, Mjls_3230